Gut microbiome atlas model msp_0211: Exchange and demand reactions
Organism: Mediterranea massiliensis (metagenomic species pangenome msp_0211)
140 reactions.

Boundary reactions, boundary, both ways: Cl-; Cu2+; Mg; Ca2+; H2O; H2; Fe2+; fe3; L-Alanine; L-Arginine; L-Asparagine; L-Aspartate; L-Cysteine; L-Glutamate; L-Glutamine; L-Histidine; L-Isoleucine; L-Leucine; L-Lysine; L-Methionine; L-Phenylalanine; L-Threonine; L-Tryptophan; L-Tyrosine; L-Valine; Glycine; L-Proline; Mn2+; Co2+; Folate; H+; Zn2+; L-Serine.
Boundary reactions, boundary, enters the system: Sulfate; Phosphate; D-Glucose; Adenosine; AMP; Deoxyadenosine; Deoxycytidine; D-Ribose; Heme; HYXN; Inosine; LACT; L-Arabinose; Maltose; Niacin; Pyridoxal; Riboflavin; Sucrose; Thyminose; Uracil; Uridine; D-Arabinose; PAN; D-Fructose; D-Mannose; beta D-Galactose; Starch; Melibiose; N2.
Boundary reactions, boundary, leaves the system: NH3; Biomass; Butyrate; D-Lactate; Ethanol; Formate; Propionate; CO2; Acetate; Succinate; H2S; Acetaldehyde; Choline; Acetoacetate; Formaldehyde; Fumarate; indol; Isovaleric acid.
Boundary reactions, boundary, closed by default: Nitrite; O2; Amylotriose; BIOT; Cytidine; Cytosine; D-Alanine; Deoxyguanosine; Deoxyinosine; Deoxyuridine; D-Serine; GLUM; Glycerol; GSH; Guanine; Homocysteine; L-Inositol; Ornithine; PPi; XAN; 5'-Deoxyadenosine; Calomide; Carnosine; Cbl; Citrate; Cys-Gly; Dulcose; Glycolaldehyde; Maltohexaose; Methanol; N-Acetyl-D-glucosamine; PM; Putrescine; Sorbitol; Spermidine; Taurine; Thiamin; Vitamin B12r; Oxidized glutathione; Adenine; Nicotinamide; D-Glutamate; N-Acetyl-D-mannosamine; Siroheme; Selenate; Menaquinone 7; 2-Demethylmenaquinone 8; Menaquinone 8; Ubiquinone-8; ABEE; Neu5Ac; Nicotinamide ribonucleotide; 1,2-Diacyl-sn-glycerol dioctadecanoyl; Cholesterol; L-Fucose; Arabinan; Amylose; Melitose; H2O2; Sulfite.